Cardiolipin Biosynthesis CL(18:1(9Z)/18:3(6Z,9Z,12Z)/20:4(5Z,8Z,11Z,14Z)/20:4(5Z,8Z,11Z,14Z)) (SMP0084942, PW085960)

Organism: Caenorhabditis elegans
Category: Metabolite Pathway / Metabolic

Steps
1. NADH + Dihydroxyacetone phosphate + Hydrogen Ion => NAD + Glycerol 3-phosphate; catalyst: Glycerol-3-phosphate dehydrogenase [NAD(+)], cytoplasmic (gpdh-2)
2. Oleoyl-CoA + Glycerol 3-phosphate => Coenzyme A + LPA(18:1(9Z)/0:0); catalyst: Probable glycerol-3-phosphate acyltransferase, mitochondrial (acl-6)
3. LPA(18:1(9Z)/0:0) + gamma-Linolenoyl-CoA => Coenzyme A + PA(18:1(9Z)/18:3(6Z,9Z,12Z)); catalyst: Putative 1-acyl-sn-glycerol-3-phosphate acyltransferase acl-1 (acl-1)
4. Transport: PA(18:1(9Z)/18:3(6Z,9Z,12Z)) [Mitochondrial Outer Membrane] => PA(18:1(9Z)/18:3(6Z,9Z,12Z)) [Mitochondrial Inner Membrane]
5. Cytidine triphosphate + PA(18:1(9Z)/18:3(6Z,9Z,12Z)) => CDP-DG(18:1(9Z)/18:3(6Z,9Z,12Z)) + Pyrophosphate; catalyst: Phosphatidate cytidylyltransferase (cdgs-1); EC 2.7.7.41
6. CDP-DG(18:1(9Z)/18:3(6Z,9Z,12Z)) + Glycerol 3-phosphate => Cytidine monophosphate + PGP(18:1(9Z)/18:3(6Z,9Z,12Z)); catalyst: CDP-diacylglycerol--glycerol-3-phosphate 3-phosphatidyltransferase (pgs-1); EC 2.7.8.5
7. Water + PGP(18:1(9Z)/18:3(6Z,9Z,12Z)) => PG(18:1(9Z)/18:3(6Z,9Z,12Z)) + Phosphate; catalyst: Uncharacterized protein (F13D11.3)
8. PG(18:1(9Z)/18:3(6Z,9Z,12Z)) + CDP-DG(20:4(5Z,8Z,11Z,14Z)/20:4(5Z,8Z,11Z,14Z)) => Cytidine monophosphate + CL(18:1(9Z)/18:3(6Z,9Z,12Z)/20:4(5Z,8Z,11Z,14Z)/20:4(5Z,8Z,11Z,14Z)); catalyst: Probable cardiolipin synthase (CMP-forming) (crls-1)

Linked pathways
Glycolysis via Dihydroxyacetone phosphate

Proteins
Probable glycerol-3-phosphate dehydrogenase 2 (gpdh-2, P34517); Probable cardiolipin synthase (CMP-forming) (crls-1, O01916); Uncharacterized protein (F13D11.3, Q19388); CDP-diacylglycerol--glycerol-3-phosphate 3-phosphatidyltransferase (pgs-1, Q9BL79); Phosphatidate cytidylyltransferase (cdgs-1, P53439); Putative 1-acyl-sn-glycerol-3-phosphate acyltransferase acl-1 (acl-1, Q93841); Probable glycerol-3-phosphate acyltransferase, mitochondrial (acl-6, Q22949)

Metabolites
CDP-DG(18:1(9Z)/18:3(6Z,9Z,12Z)); CDP-DG(20:4(5Z,8Z,11Z,14Z)/20:4(5Z,8Z,11Z,14Z)); CL(18:1(9Z)/18:3(6Z,9Z,12Z)/20:4(5Z,8Z,11Z,14Z)/20:4(5Z,8Z,11Z,14Z)); Coenzyme A; Cytidine monophosphate; Cytidine triphosphate; Dihydroxyacetone phosphate; Glycerol 3-phosphate; Hydrogen Ion; LPA(18:1(9Z)/0:0); NAD; NADH; Oleoyl-CoA; PA(18:1(9Z)/18:3(6Z,9Z,12Z)); PG(18:1(9Z)/18:3(6Z,9Z,12Z)); PGP(18:1(9Z)/18:3(6Z,9Z,12Z)); Phosphate; Pyrophosphate; Water; gamma-Linolenoyl-CoA

Summary
Cardiolipin (CL) is an important component of the inner mitochondrial membrane where it constitutes about 20% of the total lipid composition. It is essential for the optimal function of numerous enzymes that are involved in mitochondrial energy metabolism (Wikipedia). Cardiolipin biosynthesis occurs mainly in the mitochondria, but there also exists an alternative synthesis route for CDP-diacylglycerol that takes place in the endoplasmic reticulum. This second route may supplement this pathway. All membrane-localized enzymes are coloured dark green in the image. First, dihydroxyacetone phosphate (or glycerone phosphate) from glycolysis is used by the cytosolic enzyme glycerol-3-phosphate dehydrogenase [NAD(+)] to synthesize sn-glycerol 3-phosphate. Second, the mitochondrial outer membrane enzyme glycerol-3-phosphate acyltransferase esterifies an acyl-group to the sn-1 position of sn-glycerol 3-phosphate to form 1-acyl-sn-glycerol 3-phosphate (lysophosphatidic acid or LPA). Third, the enzyme 1-acyl-sn-glycerol-3-phosphate acyltransferase converts LPA into phosphatidic acid (PA or 1,2-diacyl-sn-glycerol 3-phosphate) by esterifying an acyl-group to the sn-2 position of the glycerol backbone. PA is then transferred to the inner mitochondrial membrane to continue cardiolipin synthesis. Fourth, magnesium-dependent phosphatidate cytidylyltransferase catalyzes the conversion of PA into CDP-diacylglycerol. Fifth, CDP-diacylglycerol--glycerol-3-phosphate 3-phosphatidyltransferase synthesizes phosphatidylglycerophosphate (PGP). Sixth, phosphatidylglycerophosphatase and protein-tyrosine phosphatase dephosphorylates PGP to form phosphatidylglycerol (PG). Last, cardiolipin synthase catalyzes the synthesis of cardiolipin by transferring a phosphatidyl group from a second CDP-diacylglycerol to PG.

References
PMID 22409430, PMID 28978773, PMID 26121959, PMID 7906398, PMID 9851916, PMID 24449268